One subsystem of Brevundimonas-naejangsanensis (paromita98/RECONSTRUCTION-OF-GENOME-SCALE-METABOLIC-MODEL), a genome-scale metabolic model of Brevundimonas naejangsanensis: 12 reactions and 2 genes.

- H2O + GSH -> L-Glutamate + Cys-Gly in the cytosol. glutathione gamma-glutamylaminopeptidase (EC 3.4.19.13), encoded by NZ_CP032707_1_2005190_2006782 or NZ_CP032707_1_716228_714819. KEGG R00494; MetaNetX MNXR100136.
- H2O + Leukotriene C4 <-> L-Glutamate + LTD4 in the cytosol. leukotriene-C4 hydrolase (EC 2.3.2.2), encoded by NZ_CP032707_1_2005190_2006782 or NZ_CP032707_1_716228_714819. KEGG R09875; MetaNetX MNXR113275.
- L-Glutamate + L-3-Cyanoalanine <-> H2O + gamma-Glutamyl-beta-cyanoalanine in the cytosol. (5-Glutamyl)-peptide:amino-acid 5-glutamyltransferase (EC 2.3.2.2), encoded by NZ_CP032707_1_2005190_2006782 or NZ_CP032707_1_716228_714819. KEGG R03970; MetaNetX MNXR105361.
- H+ + L-Glutamate + L-3-Cyanoalanine -> H2O + CO2 + gamma-Glutamyl-3-aminopropiononitrile in the cytosol. gamma-glutamyltranspeptidase family protein (EC 2.3.2.2), encoded by NZ_CP032707_1_2005190_2006782 or NZ_CP032707_1_716228_714819.
- L-Glutamate + 3-Aminopropiononitrile <-> H2O + gamma-Glutamyl-3-aminopropiononitrile in the cytosol. gamma-Glutamyl-beta-aminopropiononitrile amidohydrolase (EC 2.3.2.2), encoded by NZ_CP032707_1_2005190_2006782 or NZ_CP032707_1_716228_714819. KEGG R03971; MetaNetX MNXR108560.
- Leukotriene C4 + Amino acid <-> LTD4 + 5-L-Glutamyl amino acid in the cytosol. (5-Glutamyl)-peptide:amino-acid 5-glutamyltransferase (EC 2.3.2.2), encoded by NZ_CP032707_1_2005190_2006782 or NZ_CP032707_1_716228_714819. KEGG R03867; MetaNetX MNXR108487.
- H+ + (5-L-Glutamyl)-peptide + Amino acid <-> Peptide + 5-L-Glutamyl amino acid in the cytosol. (5-L-glutamyl)-peptide:amino-acid 5-glutamyltransferase (EC 2.3.2.2), encoded by NZ_CP032707_1_2005190_2006782 or NZ_CP032707_1_716228_714819. KEGG R04159; MetaNetX MNXR108697.
- H+ + Taurine + (5-L-Glutamyl)-peptide <-> 5-Glutamyl-taurine + Peptide in the cytosol. (5-L-glutamyl)-peptide:taurine 5-glutamyltransferase (EC 2.3.2.2), encoded by NZ_CP032707_1_2005190_2006782 or NZ_CP032707_1_716228_714819. KEGG R01687; MetaNetX MNXR107121.
- H+ + (5-L-Glutamyl)-peptide + Se-Methylselenocysteine <-> Peptide + 5-L-Glutamyl-Se-methylselenocysteine in the cytosol. (5-L-glutamyl)-peptide:Se-Methylselenocysteine 5-glutamyltransferase (EC 2.3.2.2), encoded by NZ_CP032707_1_2005190_2006782 or NZ_CP032707_1_716228_714819. KEGG R04935; MetaNetX MNXR109232.
- GSH + L-Amino acid <-> Cys-Gly + (5-L-Glutamyl)-L-amino acid in the cytosol. glutathione:L-amino-acid 5-glutamyltransferase (EC 2.3.2.2), encoded by NZ_CP032707_1_2005190_2006782 or NZ_CP032707_1_716228_714819. KEGG R01262; MetaNetX MNXR106892.
- H2O + R-S-Glutathione -> L-Glutamate + R-S-Alanylglycine in the cytosol. gamma-glutamyltranspeptidase family protein (EC 2.3.2.2), encoded by NZ_CP032707_1_2005190_2006782 or NZ_CP032707_1_716228_714819.
- H2O + H+ + R-S-Glutathione -> L-Glutamate + R-S-Cysteinylglycine in the cytosol. (5-Glutamyl)-peptide:amino-acid 5-glutamyltransferase (EC 2.3.2.2), encoded by NZ_CP032707_1_2005190_2006782 or NZ_CP032707_1_716228_714819. KEGG R03916; MetaNetX MNXR108524.

Genes: NZ_CP032707_1_2005190_2006782, NZ_CP032707_1_716228_714819

Subsystem: leukotriene biosynthesis